One subsystem of iAPECO1_1312 (pascalaldo/bigg_models_data), a genome-scale metabolic model of an organism or community that the file does not name: 332 reactions and 239 genes (part 1 of 2).
The model file names no subsystems; reactions are grouped by the subsystem or pathway that their identifiers have in BiGG, VMH, KEGG or MetaCyc, so a group may be only a fragment of its pathway.

1. 1,2 diacylglycerol transport via flipping (periplasm to cytoplasm, n-C12:0)
   1,2-Diacyl-sn-glycerol (didodecanoyl, n-C12:0) [periplasm] -> 1,2-Diacyl-sn-glycerol (didodecanoyl, n-C12:0) [cytosol]

2. 1,2 diacylglycerol transport via flipping (periplasm to cytoplasm, n-C14:0)
   1,2-Diacyl-sn-glycerol (ditetradecanoyl, n-C14:0) [periplasm] -> 1,2-Diacyl-sn-glycerol (ditetradecanoyl, n-C14:0) [cytosol]

3. 1,2 diacylglycerol transport via flipping (periplasm to cytoplasm, n-C14:1)
   1,2-Diacyl-sn-glycerol (ditetradec-7-enoyl, n-C14:1) [periplasm] -> 1,2-Diacyl-sn-glycerol (ditetradec-7-enoyl, n-C14:1) [cytosol]

4. 1,2 diacylglycerol transport via flipping (periplasm to cytoplasm, n-C16:0)
   1,2-Diacyl-sn-glycerol (dihexadecanoyl, n-C16:0) [periplasm] -> 1,2-Diacyl-sn-glycerol (dihexadecanoyl, n-C16:0) [cytosol]

5. 1,2 diacylglycerol transport via flipping (periplasm to cytoplasm, n-C16:1)
   1,2-Diacyl-sn-glycerol (dihexadec-9-enoyl, n-C16:1) [periplasm] -> 1,2-Diacyl-sn-glycerol (dihexadec-9-enoyl, n-C16:1) [cytosol]

6. 1,2 diacylglycerol transport via flipping (periplasm to cytoplasm, n-C18:0)
   1,2-Diacyl-sn-glycerol (dioctadecanoyl, n-C18:0) [periplasm] -> 1,2-Diacyl-sn-glycerol (dioctadecanoyl, n-C18:0) [cytosol]

7. 1,2 diacylglycerol transport via flipping (periplasm to cytoplasm, n-C18:1)
   1,2-Diacyl-sn-glycerol (dioctadec-11-enoyl, n-C18:1) [periplasm] -> 1,2-Diacyl-sn-glycerol (dioctadec-11-enoyl, n-C18:1) [cytosol]

8. (R)-Propane-1,2-diol facilitated transport (periplasm)
   (R)-Propane-1,2-diol [periplasm] <-> (R)-Propane-1,2-diol [cytosol]

9. (S)-Propane-1,2-diol facilitated transport (periplasm)
   (S)-Propane-1,2-diol [periplasm] <-> (S)-Propane-1,2-diol [cytosol]

10. 1,4-alpha-D-glucan transport via ABC system (periplasm)
   1,4-alpha-D-glucan [periplasm] + ATP [cytosol] + H2O [cytosol] -> 1,4-alpha-D-glucan [cytosol] + ADP [cytosol] + H+ [cytosol] + Phosphate [cytosol]
   Genes: APECO1_2434 and APECO1_2435 and APECO1_2436 and APECO1_2433

11. 2,3-diaminopropionate transport in via proton symport
   2,3-diaminopropionate [periplasm] + H+ [periplasm] -> 2,3-diaminopropionate [cytosol] + H+ [cytosol]

12. 2-Acyl-sn-glycero-3-phosphatidate (n-C12:0) transporter via facilitated diffusion (periplasm)
   2-dodecanoyl-sn-glycerol 3-phosphate [periplasm] -> 2-dodecanoyl-sn-glycerol 3-phosphate [cytosol]
   Genes: APECO1_3671

13. 2-Acyl-sn-glycero-3-phosphatidate (n-C14:0) transporter via facilitated diffusion (periplasm)
   2-tetradecanoyl-sn-glycerol 3-phosphate [periplasm] -> 2-tetradecanoyl-sn-glycerol 3-phosphate [cytosol]
   Genes: APECO1_3671

14. 2-Acyl-sn-glycero-3-phosphatidate (n-C14:1) transporter via facilitated diffusion (periplasm)
   2-tetradec-7-enoyl-sn-glycerol 3-phosphate [periplasm] -> 2-tetradec-7-enoyl-sn-glycerol 3-phosphate [cytosol]
   Genes: APECO1_3671

15. 2-Acyl-sn-glycero-3-phosphatidate (n-C16:0) transporter via facilitated diffusion (periplasm)
   2-hexadecanoyl-sn-glycerol 3-phosphate [periplasm] -> 2-hexadecanoyl-sn-glycerol 3-phosphate [cytosol]
   Genes: APECO1_3671

16. 2-Acyl-sn-glycero-3-phosphatidate (n-C16:1) transporter via facilitated diffusion (periplasm)
   2-hexadec-9-enoyl-sn-glycerol 3-phosphate [periplasm] -> 2-hexadec-9-enoyl-sn-glycerol 3-phosphate [cytosol]
   Genes: APECO1_3671

17. 2-Acyl-sn-glycero-3-phosphatidate (n-C18:0) transporter via facilitated diffusion (periplasm)
   2-octadecanoyl-sn-glycerol 3-phosphate [periplasm] -> 2-octadecanoyl-sn-glycerol 3-phosphate [cytosol]
   Genes: APECO1_3671

18. 2-Acyl-sn-glycero-3-phosphatidate (n-C18:1) transporter via facilitated diffusion (periplasm)
   2-octadec-11-enoyl-sn-glycerol 3-phosphate [periplasm] -> 2-octadec-11-enoyl-sn-glycerol 3-phosphate [cytosol]
   Genes: APECO1_3671

19. 2-Acyl-sn-glycero-3-phosphoethanolamine (n-C12:0) transporter via facilitated diffusion (periplasm)
   2-Acyl-sn-glycero-3-phosphoethanolamine (n-C12:0) [periplasm] -> 2-Acyl-sn-glycero-3-phosphoethanolamine (n-C12:0) [cytosol]
   Genes: APECO1_3671

20. 2-Acyl-sn-glycero-3-phosphoethanolamine (n-C14:0) transporter via facilitated diffusion (periplasm)
   2-Acyl-sn-glycero-3-phosphoethanolamine (n-C14:0) [periplasm] -> 2-Acyl-sn-glycero-3-phosphoethanolamine (n-C14:0) [cytosol]
   Genes: APECO1_3671

21. 2-Acyl-sn-glycero-3-phosphoethanolamine (n-C14:1) transporter via facilitated diffusion (periplasm)
   2-Acyl-sn-glycero-3-phosphoethanolamine (n-C14:1) [periplasm] -> 2-Acyl-sn-glycero-3-phosphoethanolamine (n-C14:1) [cytosol]
   Genes: APECO1_3671

22. 2-Acyl-sn-glycero-3-phosphoethanolamine (n-C16:0) transporter via facilitated diffusion (periplasm)
   2-Acyl-sn-glycero-3-phosphoethanolamine (n-C16:0) [periplasm] -> 2-Acyl-sn-glycero-3-phosphoethanolamine (n-C16:0) [cytosol]
   Genes: APECO1_3671

23. 2-Acyl-sn-glycero-3-phosphoethanolamine (n-C16:1) transporter via facilitated diffusion (periplasm)
   2-Acyl-sn-glycero-3-phosphoethanolamine (n-C16:1) [periplasm] -> 2-Acyl-sn-glycero-3-phosphoethanolamine (n-C16:1) [cytosol]
   Genes: APECO1_3671

24. 2-Acyl-sn-glycero-3-phosphoethanolamine (n-C18:0) transporter via facilitated diffusion (periplasm)
   2-Acyl-sn-glycero-3-phosphoethanolamine (n-C18:0) [periplasm] -> 2-Acyl-sn-glycero-3-phosphoethanolamine (n-C18:0) [cytosol]
   Genes: APECO1_3671

25. 2-Acyl-sn-glycero-3-phosphoethanolamine (n-C18:1) transporter via facilitated diffusion (periplasm)
   2-Acyl-sn-glycero-3-phosphoethanolamine (n-C18:1) [periplasm] -> 2-Acyl-sn-glycero-3-phosphoethanolamine (n-C18:1) [cytosol]
   Genes: APECO1_3671

26. 2-Acyl-sn-glycero-3-phosphoglycerol (n-C12:0) transporter via facilitated diffusion (periplasm)
   2-Acyl-sn-glycero-3-phosphoglycerol (n-C12:0) [periplasm] -> 2-Acyl-sn-glycero-3-phosphoglycerol (n-C12:0) [cytosol]
   Genes: APECO1_3671

27. 2-Acyl-sn-glycero-3-phosphoglycerol (n-C14:0) transporter via facilitated diffusion (periplasm)
   2-Acyl-sn-glycero-3-phosphoglycerol (n-C14:0) [periplasm] -> 2-Acyl-sn-glycero-3-phosphoglycerol (n-C14:0) [cytosol]
   Genes: APECO1_3671

28. 2-Acyl-sn-glycero-3-phosphoglycerol (n-C14:1) transporter via facilitated diffusion (periplasm)
   2-Acyl-sn-glycero-3-phosphoglycerol (n-C14:1) [periplasm] -> 2-Acyl-sn-glycero-3-phosphoglycerol (n-C14:1) [cytosol]
   Genes: APECO1_3671

29. 2-Acyl-sn-glycero-3-phosphoglycerol (n-C16:0) transporter via facilitated diffusion (periplasm)
   2-Acyl-sn-glycero-3-phosphoglycerol (n-C16:0) [periplasm] -> 2-Acyl-sn-glycero-3-phosphoglycerol (n-C16:0) [cytosol]
   Genes: APECO1_3671

30. 2-Acyl-sn-glycero-3-phosphoglycerol (n-C16:1) transporter via facilitated diffusion (periplasm)
   2-Acyl-sn-glycero-3-phosphoglycerol (n-C16:1) [periplasm] -> 2-Acyl-sn-glycero-3-phosphoglycerol (n-C16:1) [cytosol]
   Genes: APECO1_3671

31. 2-Acyl-sn-glycero-3-phosphoglycerol (n-C18:0) transporter via facilitated diffusion (periplasm)
   2-Acyl-sn-glycero-3-phosphoglycerol (n-C18:0) [periplasm] -> 2-Acyl-sn-glycero-3-phosphoglycerol (n-C18:0) [cytosol]
   Genes: APECO1_3671

32. 2-Acyl-sn-glycero-3-phosphoglycerol (n-C18:1) transporter via facilitated diffusion (periplasm)
   2-Acyl-sn-glycero-3-phosphoglycerol (n-C18:1) [periplasm] -> 2-Acyl-sn-glycero-3-phosphoglycerol (n-C18:1) [cytosol]
   Genes: APECO1_3671

33. 3-hydroxypropionate transport via proton symport (periplasm)
   3-Hydroxypropanoate [cytosol] + H+ [cytosol] -> 3-Hydroxypropanoate [periplasm] + H+ [periplasm]

34. 5-Dehydro-D-gluconate transport via proton symport, reversible (periplasm)
   5-Dehydro-D-gluconate [periplasm] + H+ [periplasm] <-> 5-Dehydro-D-gluconate [cytosol] + H+ [cytosol]
   Genes: APECO1_2129

35. 5-Methylthio-D-ribose transport via proton symport (periplasm)
   5-Methylthio-D-ribose [cytosol] + H+ [cytosol] -> 5-Methylthio-D-ribose [periplasm] + H+ [periplasm]

36. acetoacetate transport via proton symport  (periplasm)
   Acetoacetate [periplasm] + H+ [periplasm] <-> Acetoacetate [cytosol] + H+ [cytosol]
   Genes: APECO1_4336

37. acetaldehyde reversible transport (periplasm)
   Acetaldehyde [periplasm] <-> Acetaldehyde [cytosol]
   Genes: none (spontaneous)

38. N-acetylneuraminate proton symport (periplasm)
   N-Acetylneuraminate [periplasm] + H+ [periplasm] -> N-Acetylneuraminate [cytosol] + H+ [cytosol]
   Genes: APECO1_3219

39. O-Acetyl-L-serine export via facilitated transport
   O-Acetyl-L-serine [cytosol] -> O-Acetyl-L-serine [periplasm]
   Genes: APECO1_3954 or APECO1_656

40. acetate reversible transport via proton symport (periplasm)
   Acetate [periplasm] + H+ [periplasm] <-> Acetate [cytosol] + H+ [cytosol]

41. Na+/Acetate symport (periplasm)
   Acetate [periplasm] + Sodium [periplasm] -> Acetate [cytosol] + Sodium [cytosol]
   Genes: APECO1_2388

42. adenine transport via proton symport (reversible) (periplasm)
   Adenine [periplasm] + H+ [periplasm] <-> Adenine [cytosol] + H+ [cytosol]
   Genes: APECO1_2807 or APECO1_2788

43. adenosine transport in via proton symport (periplasm)
   Adenosine [periplasm] + H+ [periplasm] -> Adenosine [cytosol] + H+ [cytosol]
   Genes: APECO1_3537 or APECO1_4145

44. Adenosylcobalamin transport via ABC system (periplasm)
   Adenosylcobalamin [periplasm] + ATP [cytosol] + H2O [cytosol] -> Adenosylcobalamin [cytosol] + ADP [cytosol] + H+ [cytosol] + Phosphate [cytosol]
   Genes: APECO1_786 and APECO1_784 and APECO1_1827

45. 2-oxoglutarate reversible transport via symport (periplasm)
   2-Oxoglutarate [periplasm] + H+ [periplasm] <-> 2-Oxoglutarate [cytosol] + H+ [cytosol]
   Genes: APECO1_3945

46. D-alanyl-D-alanine (DalaDala) transport via ABC system (periplasm)
   D-Alanyl-D-alanine [periplasm] + ATP [cytosol] + H2O [cytosol] -> ADP [cytosol] + D-Alanyl-D-alanine [cytosol] + H+ [cytosol] + Phosphate [cytosol]
   Genes: APECO1_2904 and APECO1_2905 and APECO1_2906 and APECO1_2907 and APECO1_2908

47. L-alanine transport via ABC system (periplasm)
   L-Alanine [periplasm] + ATP [cytosol] + H2O [cytosol] -> ADP [cytosol] + L-Alanine [cytosol] + H+ [cytosol] + Phosphate [cytosol]
   Genes: APECO1_3005 and APECO1_3004 and APECO1_3002 and APECO1_2999 and APECO1_3003

48. L-alanine transport in via proton symport (periplasm)
   L-Alanine [periplasm] + H+ [periplasm] -> L-Alanine [cytosol] + H+ [cytosol]
   Genes: APECO1_2178

49. L-alanine transport in via sodium symport (periplasm)
   L-Alanine [periplasm] + Sodium [periplasm] -> L-Alanine [cytosol] + Sodium [cytosol]
   Genes: APECO1_1971

50. allantoin transport in via proton symport (periplasm)
   Allantoin [periplasm] + H+ [periplasm] <-> Allantoin [cytosol] + H+ [cytosol]
   Genes: APECO1_1504

51. D-allose transport via ABC system (periplasm)
   D-Allose [periplasm] + ATP [cytosol] + H2O [cytosol] -> ADP [cytosol] + D-Allose [cytosol] + H+ [cytosol] + Phosphate [cytosol]
   Genes: APECO1_2363 and APECO1_2362 and APECO1_2364

52. aerobactin transport via ABC system (periplasm)
   Aerobactin [periplasm] + ATP [cytosol] + H2O [cytosol] -> ADP [cytosol] + Aerobactin [cytosol] + H+ [cytosol] + Phosphate [cytosol]
   Genes: APECO1_1832 and APECO1_1834 and APECO1_1833

53. L-asparagine transport via ABC system (periplasm)
   L-Asparagine [periplasm] + ATP [cytosol] + H2O [cytosol] -> ADP [cytosol] + L-Asparagine [cytosol] + H+ [cytosol] + Phosphate [cytosol]

54. L-asparagine reversible transport via proton symport (periplasm)
   L-Asparagine [periplasm] + H+ [periplasm] <-> L-Asparagine [cytosol] + H+ [cytosol]
   Genes: APECO1_593

55. L-aspartate transport via ABC system (periplasm), EC 3.6.3.21
   L-Aspartate [periplasm] + ATP [cytosol] + H2O [cytosol] -> ADP [cytosol] + L-Aspartate [cytosol] + H+ [cytosol] + Phosphate [cytosol]
   Genes: APECO1_1408 and APECO1_1409 and APECO1_1410 and APECO1_1411

56. Aspartate transport via proton symport (2 H) (periplasm)
   L-Aspartate [periplasm] + 2 H+ [periplasm] -> L-Aspartate [cytosol] + 2 H+ [cytosol]
   Genes: APECO1_2920

57. L-asparate transport via proton symport (3 H) (periplasm)
   L-Aspartate [periplasm] + 3 H+ [periplasm] -> L-Aspartate [cytosol] + 3 H+ [cytosol]
   Genes: APECO1_2251 or APECO1_2329

58. L-aspartate transport in via proton symport (periplasm)
   L-Aspartate [periplasm] + H+ [periplasm] -> L-Aspartate [cytosol] + H+ [cytosol]
   Genes: APECO1_2379

59. beta-alanine transport in via proton symport (periplasm)
   beta-Alanine [periplasm] + H+ [periplasm] -> beta-Alanine [cytosol] + H+ [cytosol]
   Genes: APECO1_2178

60. Biotin transport via proton symport (periplasm)
   Biotin [periplasm] + H+ [periplasm] -> Biotin [cytosol] + H+ [cytosol]

61. butanesulfonate transport via ABC system (periplasm)
   ATP [cytosol] + butanesulfonate [periplasm] + H2O [cytosol] -> ADP [cytosol] + butanesulfonate [cytosol] + H+ [cytosol] + Phosphate [cytosol]
   Genes: (APECO1_48 and APECO1_45 and APECO1_46) or (APECO1_1639 and APECO1_1638 and APECO1_1637)

62. Butyrate transport via proton symport, reversible (periplasm)
   Butyrate (n-C4:0) [periplasm] + H+ [periplasm] <-> Butyrate (n-C4:0) [cytosol] + H+ [cytosol]
   Genes: APECO1_4336

63. Cobinamide transport via ABC system (uptake, periplasm), EC 3.6.3.33
   ATP [cytosol] + Cobinamide [periplasm] + H2O [cytosol] -> ADP [cytosol] + Cobinamide [cytosol] + H+ [cytosol] + Phosphate [cytosol]
   Genes: APECO1_786 and APECO1_784 and APECO1_1827

64. Cob(1)alamin transport via ABC system (periplasm), EC 3.6.3.33
   ATP [cytosol] + Cob(I)alamin [periplasm] + H2O [cytosol] -> ADP [cytosol] + Cob(I)alamin [cytosol] + H+ [cytosol] + Phosphate [cytosol]
   Genes: APECO1_786 and APECO1_784 and APECO1_1827

65. L-Cysteinylglycine (Cys-Gly) transport via ABC system (periplasm)
   ATP [cytosol] + Cys-Gly [periplasm] + H2O [cytosol] -> ADP [cytosol] + Cys-Gly [cytosol] + H+ [cytosol] + Phosphate [cytosol]
   Genes: APECO1_2904 and APECO1_2905 and APECO1_2906 and APECO1_2907 and APECO1_2908

66. choline transport via ABC system (periplasm)
   ATP [cytosol] + Choline [periplasm] + H2O [cytosol] -> ADP [cytosol] + Choline [cytosol] + H+ [cytosol] + Phosphate [cytosol]
   Genes: APECO1_4421 and APECO1_4420 and APECO1_4419 and APECO1_4418

67. choline transport via proton symport (periplasm)
   Choline [periplasm] + H+ [periplasm] -> Choline [cytosol] + H+ [cytosol]
   Genes: APECO1_1676

68. CO2 transporter via diffusion (periplasm)
   CO2 [periplasm] <-> CO2 [cytosol]
   Genes: none (spontaneous)

69. coprogen transport via ABC system (periplasm)
   ATP [cytosol] + coprogen [periplasm] + H2O [cytosol] -> ADP [cytosol] + coprogen [cytosol] + H+ [cytosol] + Phosphate [cytosol]
   Genes: APECO1_1832 and APECO1_1834 and APECO1_1833

70. L-carnitine transport via ABC system (periplasm)
   ATP [cytosol] + L-Carnitine [periplasm] + H2O [cytosol] -> ADP [cytosol] + L-Carnitine [cytosol] + H+ [cytosol] + Phosphate [cytosol]
   Genes: APECO1_3844 and APECO1_3843 and APECO1_3842

71. L-carnitine outward transport (H+ antiport)
   L-Carnitine [periplasm] + H+ [periplasm] <-> L-Carnitine [cytosol] + H+ [cytosol]
   Genes: APECO1_2340

72. Carnitine/butyrobetaine antiporter (periplasm)
   L-Carnitine [periplasm] + gamma-butyrobetaine [cytosol] -> L-Carnitine [cytosol] + gamma-butyrobetaine [periplasm]
   Genes: APECO1_1941

73. cytosine transport in via proton symport (periplasm)
   Cytosine [periplasm] + H+ [periplasm] -> Cytosine [cytosol] + H+ [cytosol]
   Genes: APECO1_1653

74. crotonobetaine transport via ABC system (periplasm)
   ATP [cytosol] + crotonobetaine [periplasm] + H2O [cytosol] -> ADP [cytosol] + crotonobetaine [cytosol] + H+ [cytosol] + Phosphate [cytosol]
   Genes: APECO1_3844 and APECO1_3843 and APECO1_3842

75. cronobetaine outward transport (H+ antiport)
   crotonobetaine [periplasm] + H+ [periplasm] <-> crotonobetaine [cytosol] + H+ [cytosol]
   Genes: APECO1_2340

76. D-cysteine uptake via ABC system (periplasm)
   ATP [cytosol] + D-Cysteine [periplasm] + H2O [cytosol] -> ADP [cytosol] + D-Cysteine [cytosol] + H+ [cytosol] + Phosphate [cytosol]

77. cytidine transport in via proton symport (periplasm)
   Cytidine [periplasm] + H+ [periplasm] -> Cytidine [cytosol] + H+ [cytosol]
   Genes: APECO1_4145 or APECO1_3537

78. deoxyadenosine transport in via proton symport (periplasm)
   Deoxyadenosine [periplasm] + H+ [periplasm] -> Deoxyadenosine [cytosol] + H+ [cytosol]
   Genes: APECO1_3537 or APECO1_4145

79. D-alanine transport in via proton symport (periplasm)
   D-Alanine [periplasm] + H+ [periplasm] -> D-Alanine [cytosol] + H+ [cytosol]
   Genes: APECO1_2178

80. M-diaminopimelic acid ABC transport (periplasm)
   meso-2,6-Diaminoheptanedioate [periplasm] + ATP [cytosol] + H2O [cytosol] -> meso-2,6-Diaminoheptanedioate [cytosol] + ADP [cytosol] + H+ [cytosol] + Phosphate [cytosol]

81. deoxycytidine transport in via proton symport (periplasm)
   Deoxycytidine [periplasm] + H+ [periplasm] -> Deoxycytidine [cytosol] + H+ [cytosol]
   Genes: APECO1_4145 or APECO1_3537

82. 2-dehydro-3-deoxy-D-gluconate transport via proton symport, reversible (periplasm)
   2-Dehydro-3-deoxy-D-gluconate [periplasm] + H+ [periplasm] <-> 2-Dehydro-3-deoxy-D-gluconate [cytosol] + H+ [cytosol]
   Genes: APECO1_2559

83. deoxyguanosine transport in via proton symport (periplasm)
   Deoxyguanosine [periplasm] + H+ [periplasm] -> Deoxyguanosine [cytosol] + H+ [cytosol]
   Genes: APECO1_3537

84. Dihydroxyacetone transport via facilitated diffusion (periplasm)
   Dihydroxyacetone [periplasm] <-> Dihydroxyacetone [cytosol]

85. deoxyinosine transport in via proton symport (periplasm)
   Deoxyinosine [periplasm] + H+ [periplasm] -> Deoxyinosine [cytosol] + H+ [cytosol]
   Genes: APECO1_3537

86. Dimethyl sulfoxide transport via diffusion (periplasm)
   Dimethyl sulfoxide [periplasm] <-> Dimethyl sulfoxide [cytosol]
   Genes: none (spontaneous)

87. D-serine transport in via proton symport (periplasm)
   H+ [periplasm] + D-Serine [periplasm] -> H+ [cytosol] + D-Serine [cytosol]
   Genes: APECO1_2178

88. deoxyuridine transport in via proton symport (periplasm)
   Deoxyuridine [periplasm] + H+ [periplasm] -> Deoxyuridine [cytosol] + H+ [cytosol]
   Genes: APECO1_3537 or APECO1_4145

89. ethanolamine transport in via proton symport
   Ethanolamine [periplasm] + H+ [periplasm] -> Ethanolamine [cytosol] + H+ [cytosol]

90. ethanesulfonate transport via ABC system (periplasm)
   ATP [cytosol] + ethanesulfonate [periplasm] + H2O [cytosol] -> ADP [cytosol] + ethanesulfonate [cytosol] + H+ [cytosol] + Phosphate [cytosol]
   Genes: APECO1_48 and APECO1_45 and APECO1_46

91. ethanol reversible transport via diffusion (periplasm)
   Ethanol [periplasm] <-> Ethanol [cytosol]
   Genes: none (spontaneous)

92. Fructose-6-phosphate transport via phosphate antiport (periplasm)
   D-Fructose 6-phosphate [periplasm] + 2 Phosphate [cytosol] -> D-Fructose 6-phosphate [cytosol] + 2 Phosphate [periplasm]
   Genes: APECO1_2786

93. formaldehyde transport via diffusion (periplasm)
   Formaldehyde [periplasm] <-> Formaldehyde [cytosol]
   Genes: none (spontaneous)

94. enterochelin transport (secretion)
   Enterochelin [cytosol] + H+ [periplasm] -> Enterochelin [periplasm] + H+ [cytosol]
   Genes: APECO1_1458

95. L-fucose transport via proton symport (periplasm)
   L-Fucose [periplasm] + H+ [periplasm] <-> L-Fucose [cytosol] + H+ [cytosol]
   Genes: APECO1_3730

96. Fumarate transport via proton symport (2 H) (periplasm)
   Fumarate [periplasm] + 2 H+ [periplasm] -> Fumarate [cytosol] + 2 H+ [cytosol]
   Genes: APECO1_2920

97. Fumarate transport via proton symport (3 H) (periplasm)
   Fumarate [periplasm] + 3 H+ [periplasm] -> Fumarate [cytosol] + 3 H+ [cytosol]
   Genes: APECO1_2251 or APECO1_2329 or APECO1_1431

98. sn-glycerol-3-phosphocholine transport via ABC system (periplasm)
   ATP [cytosol] + sn-Glycero-3-phosphocholine [periplasm] + H2O [cytosol] -> ADP [cytosol] + sn-Glycero-3-phosphocholine [cytosol] + H+ [cytosol] + Phosphate [cytosol]
   Genes: APECO1_3007 and APECO1_3006 and APECO1_3009 and APECO1_3008

99. sn-glycerol-3-phosphoethanolamine transport via ABC system (periplasm)
   ATP [cytosol] + sn-Glycero-3-phosphoethanolamine [periplasm] + H2O [cytosol] -> ADP [cytosol] + sn-Glycero-3-phosphoethanolamine [cytosol] + H+ [cytosol] + Phosphate [cytosol]
   Genes: APECO1_3007 and APECO1_3006 and APECO1_3009 and APECO1_3008

100. sn-glycerol-3-phosphoglycerol transport via ABC system (periplasm)
   ATP [cytosol] + Glycerophosphoglycerol [periplasm] + H2O [cytosol] -> ADP [cytosol] + Glycerophosphoglycerol [cytosol] + H+ [cytosol] + Phosphate [cytosol]
   Genes: APECO1_3007 and APECO1_3006 and APECO1_3009 and APECO1_3008

101. sn-glycerol-3-phosphoethanolamine transport via ABC system (periplasm)
   ATP [cytosol] + sn-Glycero-3-phospho-1-inositol [periplasm] + H2O [cytosol] -> ADP [cytosol] + sn-Glycero-3-phospho-1-inositol [cytosol] + H+ [cytosol] + Phosphate [cytosol]
   Genes: APECO1_3007 and APECO1_3006 and APECO1_3009 and APECO1_3008

102. sn-glycerol-3-phosphoserine transport via ABC system (periplasm)
   ATP [cytosol] + Glycerophosphoserine [periplasm] + H2O [cytosol] -> ADP [cytosol] + Glycerophosphoserine [cytosol] + H+ [cytosol] + Phosphate [cytosol]
   Genes: APECO1_3007 and APECO1_3006 and APECO1_3009 and APECO1_3008

103. Glucose-6-phosphate transport via phosphate antiport (periplasm)
   D-Glucose 6-phosphate [periplasm] + 2 Phosphate [cytosol] -> D-Glucose 6-phosphate [cytosol] + 2 Phosphate [periplasm]
   Genes: APECO1_2786

104. D-galactonate transport via proton symport (periplasm)
   D-Galactonate [periplasm] + H+ [periplasm] -> D-Galactonate [cytosol] + H+ [cytosol]
   Genes: APECO1_2766

105. D-galactarte transport via proton symport, reversible (periplasm)
   D-Galactarate [periplasm] + H+ [periplasm] <-> D-Galactarate [cytosol] + H+ [cytosol]
   Genes: APECO1_3742 or APECO1_3300

106. D-galacturonate transport via proton symport, reversible (periplasm)
   D-Galacturonate [periplasm] + H+ [periplasm] <-> D-Galacturonate [cytosol] + H+ [cytosol]
   Genes: APECO1_3326

107. D-galactose transport via ABC system (periplasm), EC 3.6.3.17
   ATP [cytosol] + D-Galactose [periplasm] + H2O [cytosol] -> ADP [cytosol] + D-Galactose [cytosol] + H+ [cytosol] + Phosphate [cytosol]
   Genes: (APECO1_4402 and APECO1_4401 and APECO1_4403) or (APECO1_2161 and APECO1_2164 and APECO1_2163 and APECO1_2162)

108. D-galactose transport in via proton symport (periplasm)
   D-Galactose [periplasm] + H+ [periplasm] -> D-Galactose [cytosol] + H+ [cytosol]
   Genes: APECO1_3578

109. D-Glucosamine 6-phosphate transport via phosphate antiport (periplasm)
   D-Glucosamine 6-phosphate [periplasm] + 2 Phosphate [cytosol] -> D-Glucosamine 6-phosphate [cytosol] + 2 Phosphate [periplasm]
   Genes: APECO1_2786

110. D-gluconate transport via proton symport, reversible (periplasm)
   D-Gluconate [periplasm] + H+ [periplasm] <-> D-Gluconate [cytosol] + H+ [cytosol]
   Genes: APECO1_3022 or APECO1_3051 or APECO1_2129

111. D-glucarate transport via proton symport, reversible (periplasm)
   D-Glucarate [periplasm] + H+ [periplasm] <-> D-Glucarate [cytosol] + H+ [cytosol]
   Genes: APECO1_3300 or APECO1_3742

112. D-glucuronate transport via proton symport, reversible (periplasm)
   D-Glucuronate [periplasm] + H+ [periplasm] <-> D-Glucuronate [cytosol] + H+ [cytosol]
   Genes: APECO1_2559 or APECO1_3326

113. D-glucose transport via ABC system (periplasm), EC 3.6.3.17
   ATP [cytosol] + D-Glucose [periplasm] + H2O [cytosol] -> ADP [cytosol] + D-Glucose [cytosol] + H+ [cytosol] + Phosphate [cytosol]
   Genes: APECO1_4402 and APECO1_4401 and APECO1_4403

114. D-glucose transport in via proton symport (periplasm)
   D-Glucose [periplasm] + H+ [periplasm] -> D-Glucose [cytosol] + H+ [cytosol]
   Genes: APECO1_3578

115. L-glutamine transport via ABC system (periplasm), EC 3.6.3.21
   ATP [cytosol] + L-Glutamine [periplasm] + H2O [cytosol] -> ADP [cytosol] + L-Glutamine [cytosol] + H+ [cytosol] + Phosphate [cytosol]
   Genes: APECO1_1280 and APECO1_1281 and APECO1_1282

116. L-glutamate transport via ABC system (periplasm), EC 3.6.3.21
   ATP [cytosol] + L-Glutamate [periplasm] + H2O [cytosol] -> ADP [cytosol] + L-Glutamate [cytosol] + H+ [cytosol] + Phosphate [cytosol]
   Genes: APECO1_1408 and APECO1_1409 and APECO1_1410 and APECO1_1411

117. 4-aminobutyrate/glutamate antiport (periplasm)
   4-Aminobutanoate [cytosol] + L-Glutamate [periplasm] <-> 4-Aminobutanoate [periplasm] + L-Glutamate [cytosol]
   Genes: APECO1_620

118. 4-aminobutyrate transport in via proton symport (periplasm)
   4-Aminobutanoate [periplasm] + H+ [periplasm] -> 4-Aminobutanoate [cytosol] + H+ [cytosol]
   Genes: APECO1_3857

119. L-glutamate transport via proton symport, reversible (periplasm)
   L-Glutamate [periplasm] + H+ [periplasm] <-> L-Glutamate [cytosol] + H+ [cytosol]
   Genes: APECO1_2379

120. Na+/glutamate symport (periplasm)
   L-Glutamate [periplasm] + Sodium [periplasm] -> L-Glutamate [cytosol] + Sodium [cytosol]
   Genes: APECO1_2808

121. Glyceraldehyde facilitated diffusion (periplasm)
   D-Glyceraldehyde [periplasm] <-> D-Glyceraldehyde [cytosol]
   Genes: APECO1_2542

122. Glycine betaine transport via ABC system (periplasm)
   ATP [cytosol] + Glycine betaine [periplasm] + H2O [cytosol] -> ADP [cytosol] + Glycine betaine [cytosol] + H+ [cytosol] + Phosphate [cytosol]
   Genes: APECO1_4421 and APECO1_4420 and APECO1_4419 and APECO1_4418

123. Glycine betaine transport via proton symport (periplasm)
   Glycine betaine [periplasm] + H+ [periplasm] -> Glycine betaine [cytosol] + H+ [cytosol]
   Genes: APECO1_2340

124. sn-Glycerol 2-phosphate transport via ABC system (periplasm)
   ATP [cytosol] + Glycerol 2-phosphate [periplasm] + H2O [cytosol] -> ADP [cytosol] + Glycerol 2-phosphate [cytosol] + H+ [cytosol] + Phosphate [cytosol]
   Genes: APECO1_3007 and APECO1_3006 and APECO1_3009 and APECO1_3008

125. sn-Glycerol 3-phosphate transport via ABC system (periplasm), EC 3.6.3.20
   ATP [cytosol] + Glycerol 3-phosphate [periplasm] + H2O [cytosol] -> ADP [cytosol] + Glycerol 3-phosphate [cytosol] + H+ [cytosol] + Phosphate [cytosol]
   Genes: APECO1_3007 and APECO1_3006 and APECO1_3009 and APECO1_3008

126. Glycerol-3-phosphate : phosphate antiporter (periplasm)
   Glycerol 3-phosphate [periplasm] + Phosphate [cytosol] -> Glycerol 3-phosphate [cytosol] + Phosphate [periplasm]
   Genes: APECO1_4321

127. D-glycerate transport via proton symport, reversible (periplasm)
   (R)-Glycerate [periplasm] + H+ [periplasm] <-> (R)-Glycerate [cytosol] + H+ [cytosol]
   Genes: APECO1_3742 or APECO1_3300

128. glycolate transport via proton symport, reversible (periplasm)
   Glycolate [periplasm] + H+ [periplasm] <-> Glycolate [cytosol] + H+ [cytosol]
   Genes: APECO1_3452

129. glycolate transport via sodium symport (periplasm)
   Glycolate [periplasm] + Sodium [periplasm] -> Glycolate [cytosol] + Sodium [cytosol]
   Genes: APECO1_2388

130. glycerol transport via channel (periplasm)
   Glycerol [cytosol] <-> Glycerol [periplasm]
   Genes: APECO1_2542 (can also be spontaneous)

131. glycine transport in via proton symport (periplasm)
   Glycine [periplasm] + H+ [periplasm] -> Glycine [cytosol] + H+ [cytosol]
   Genes: APECO1_2178

132. glycine transport in via sodium symport (periplasm)
   Glycine [periplasm] + Sodium [periplasm] -> Glycine [cytosol] + Sodium [cytosol]
   Genes: APECO1_1971

133. guanosine transport in via proton symport (periplasm)
   Guanosine [periplasm] + H+ [periplasm] -> Guanosine [cytosol] + H+ [cytosol]
   Genes: APECO1_3537

134. guanine transport in via proton symport (periplasm)
   Guanine [periplasm] + H+ [periplasm] -> Guanine [cytosol] + H+ [cytosol]
   Genes: APECO1_2807

135. Guanine transport via diffusion (periplasm)
   Guanine [periplasm] <-> Guanine [cytosol]

136. H2O transport via diffusion (periplasm)
   H2O [periplasm] <-> H2O [cytosol]
   Genes: APECO1_1219 (can also be spontaneous)

137. h2s transport (periplasm)
   Hydrogen sulfide [cytosol] -> Hydrogen sulfide [periplasm]
   Genes: none (spontaneous)

138. hydrogen transport diffusion (periplasm)
   H2 [periplasm] <-> H2 [cytosol]
   Genes: none (spontaneous)

139. hexanoate transport via proton symport, reversible (periplasm)
   H+ [periplasm] + Hexanoate (n-C6:0) [periplasm] <-> H+ [cytosol] + Hexanoate (n-C6:0) [cytosol]
   Genes: APECO1_4336

140. L-histidine transport via ABC system (periplasm), EC 3.6.3.21
   ATP [cytosol] + H2O [cytosol] + L-Histidine [periplasm] -> ADP [cytosol] + H+ [cytosol] + L-Histidine [cytosol] + Phosphate [cytosol]
   Genes: APECO1_4255 and APECO1_4257 and APECO1_4258 and APECO1_4256

141. L-histidine reversible transport via proton symport (periplasm)
   H+ [periplasm] + L-Histidine [periplasm] <-> H+ [cytosol] + L-Histidine [cytosol]
   Genes: APECO1_1877

142. L-homoserineserine efflux via proton symport
   H+ [periplasm] + L-Homoserine [cytosol] -> H+ [cytosol] + L-Homoserine [periplasm]
   Genes: APECO1_1278 or APECO1_2652

143. Hypoxanthine transport (periplasm)
   Hypoxanthine [periplasm] <-> Hypoxanthine [cytosol]

144. L-idonate transport via proton symport, reversible (periplasm), EC 3.6.3
   H+ [periplasm] + L-Idonate [periplasm] <-> H+ [cytosol] + L-Idonate [cytosol]
   Genes: APECO1_2129

145. L-isoleucine transport via ABC system (periplasm)
   ATP [cytosol] + H2O [cytosol] + L-Isoleucine [periplasm] -> ADP [cytosol] + H+ [cytosol] + L-Isoleucine [cytosol] + Phosphate [cytosol]
   Genes: APECO1_3005 and APECO1_3004 and APECO1_3002 and APECO1_2999 and APECO1_3003

146. L-isoleucine reversible transport via proton symport (periplasm)
   H+ [periplasm] + L-Isoleucine [periplasm] <-> H+ [cytosol] + L-Isoleucine [cytosol]
   Genes: APECO1_1609

147. Na+/myo-inositol symporter (periplasm)
   myo-Inositol [periplasm] + Sodium [periplasm] -> myo-Inositol [cytosol] + Sodium [cytosol]
   Genes: APECO1_2774

148. inosine transport in via proton symport (periplasm)
   H+ [periplasm] + Inosine [periplasm] -> H+ [cytosol] + Inosine [cytosol]
   Genes: APECO1_3537

149. isethionate transport via ABC system (periplasm)
   ATP [cytosol] + H2O [cytosol] + Isethionic acid [periplasm] -> ADP [cytosol] + H+ [cytosol] + Isethionic acid [cytosol] + Phosphate [cytosol]
   Genes: (APECO1_1639 and APECO1_1638 and APECO1_1637) or (APECO1_48 and APECO1_45 and APECO1_46)

150. KDO(2)-lipid IV A transport via ABC system (periplasm)
   ATP [cytosol] + H2O [cytosol] + KDO(2)-lipid IV(A) [cytosol] -> ADP [cytosol] + H+ [cytosol] + KDO(2)-lipid IV(A) [periplasm] + Phosphate [cytosol]
   Genes: APECO1_26

151. L-alanyl-D-glutamate transport in via proton symport (periplasm)
   L-alanine-D-glutamate [periplasm] + H+ [periplasm] -> L-alanine-D-glutamate [cytosol] + H+ [cytosol]
   Genes: APECO1_717 or APECO1_2957 or APECO1_2323 or APECO1_1366

152. L-alanyl-L-glutamate transport in via proton symport (periplasm)
   L-alanine-L-glutamate [periplasm] + H+ [periplasm] -> L-alanine-L-glutamate [cytosol] + H+ [cytosol]
   Genes: APECO1_717 or APECO1_2957 or APECO1_2323 or APECO1_1366

153. L-leucine transport via ABC system (periplasm)
   ATP [cytosol] + H2O [cytosol] + L-Leucine [periplasm] -> ADP [cytosol] + H+ [cytosol] + L-Leucine [cytosol] + Phosphate [cytosol]
   Genes: (APECO1_3005 and APECO1_3004 and APECO1_3002 and APECO1_2999 and APECO1_3003) or (APECO1_3005 and APECO1_3004 and APECO1_3002 and APECO1_3001 and APECO1_3003)

154. L-leucine reversible transport via proton symport (periplasm)
   H+ [periplasm] + L-Leucine [periplasm] <-> H+ [cytosol] + L-Leucine [cytosol]
   Genes: APECO1_1609

155. Lipoate transport via proton symport (periplasm)
   H+ [periplasm] + Lipoate [periplasm] -> H+ [cytosol] + Lipoate [cytosol]

156. L-Lyxose transport via proton symport (periplasm)
   H+ [periplasm] + L-Lyxose [periplasm] -> H+ [cytosol] + L-Lyxose [cytosol]
   Genes: APECO1_2561

157. D-Malate transport via proton symport (2 H) (periplasm)
   2 H+ [periplasm] + D-Malate [periplasm] -> 2 H+ [cytosol] + D-Malate [cytosol]
   Genes: APECO1_2920

158. maltohexaose transport via ABC system (periplasm)
   ATP [cytosol] + H2O [cytosol] + Maltohexaose [periplasm] -> ADP [cytosol] + H+ [cytosol] + Maltohexaose [cytosol] + Phosphate [cytosol]
   Genes: APECO1_2434 and APECO1_2435 and APECO1_2436 and APECO1_2433

159. maltopentaose transport via ABC system (periplasm)
   ATP [cytosol] + H2O [cytosol] + Maltopentaose [periplasm] -> ADP [cytosol] + H+ [cytosol] + Maltopentaose [cytosol] + Phosphate [cytosol]
   Genes: APECO1_2434 and APECO1_2435 and APECO1_2436 and APECO1_2433

160. Maltotriose transport via ABC system (periplasm), EC 3.6.3
   ATP [cytosol] + H2O [cytosol] + Maltotriose [periplasm] -> ADP [cytosol] + H+ [cytosol] + Maltotriose [cytosol] + Phosphate [cytosol]
   Genes: APECO1_2434 and APECO1_2435 and APECO1_2436 and APECO1_2433

161. maltotetraose transport via ABC system (periplasm), EC 3.6.3
   ATP [cytosol] + H2O [cytosol] + Maltotetraose [periplasm] -> ADP [cytosol] + H+ [cytosol] + Maltotetraose [cytosol] + Phosphate [cytosol]
   Genes: APECO1_2434 and APECO1_2435 and APECO1_2436 and APECO1_2433

162. maltose transport via ABC system (periplasm), EC 3.6.3.19
   ATP [cytosol] + H2O [cytosol] + Maltose [periplasm] -> ADP [cytosol] + H+ [cytosol] + Maltose [cytosol] + Phosphate [cytosol]
   Genes: APECO1_2434 and APECO1_2435 and APECO1_2436 and APECO1_2433

163. Mannose-6-phosphate transport via phosphate antiport (periplasm)
   D-Mannose 6-phosphate [periplasm] + 2 Phosphate [cytosol] -> D-Mannose 6-phosphate [cytosol] + 2 Phosphate [periplasm]
   Genes: APECO1_2786

164. melibiose transport in via antiport (periplasm)
   H+ [periplasm] + Melibiose [cytosol] -> H+ [cytosol] + Melibiose [periplasm]
   Genes: APECO1_646

165. Methanol reversible transport via diffusion (periplasm)
   Methanol [periplasm] <-> Methanol [cytosol]
   Genes: none (spontaneous)

166. D-methionine transport via ABC system (periplasm)
   ATP [cytosol] + H2O [cytosol] + D-Methionine [periplasm] -> ADP [cytosol] + H+ [cytosol] + D-Methionine [cytosol] + Phosphate [cytosol]
   Genes: APECO1_1789 and APECO1_1788 and APECO1_1790

167. L-methionine S-oxide transport via ABC system (periplasm)
   ATP [cytosol] + H2O [cytosol] + L-Methionine Sulfoxide [periplasm] -> ADP [cytosol] + H+ [cytosol] + L-Methionine Sulfoxide [cytosol] + Phosphate [cytosol]

168. L-methionine R-oxide transport via ABC system (periplasm)
   ATP [cytosol] + H2O [cytosol] + L-methionine-R-sulfoxide [periplasm] -> ADP [cytosol] + H+ [cytosol] + L-methionine-R-sulfoxide [cytosol] + Phosphate [cytosol]

169. L-methionine transport via ABC system (periplasm)
   ATP [cytosol] + H2O [cytosol] + L-Methionine [periplasm] -> ADP [cytosol] + H+ [cytosol] + L-Methionine [cytosol] + Phosphate [cytosol]
   Genes: APECO1_1789 and APECO1_1788 and APECO1_1790

170. manganese (Mn+2) transport in via proton symport (periplasm)
   H+ [periplasm] + Mn2+ [periplasm] -> H+ [cytosol] + Mn2+ [cytosol]
   Genes: APECO1_4146

171. methanesulfonate transport via ABC system (periplasm)
   ATP [cytosol] + H2O [cytosol] + methanesulfonate [periplasm] -> ADP [cytosol] + H+ [cytosol] + methanesulfonate [cytosol] + Phosphate [cytosol]
   Genes: APECO1_48 and APECO1_45 and APECO1_46

Subsystem: Transport, Inner Membrane